One subsystem of S1SBMLmodel (Benjamin-Reyes-S/MitoCore-curation-workflow), a genome-scale metabolic model of Homo sapiens: 36 reactions and 31 genes.

- L-Proline [cytosol] <=> L-Proline [mitochondrion]. PROtm Unknown amino acid carrier - L-Proline, encoded by unknown gene. MetaNetX MNXR146139.
- L-Methionine [cytosol] <=> L-Methionine [mitochondrion]. r1436 Unknown amino acid carrier - L-Methionine, encoded by unknown gene.
- L-Phenylalanine [cytosol] <=> L-Phenylalanine [mitochondrion]. r1455 Unknown amino acid carrier - L-Phenylalanine, encoded by unknown gene.
- L-Tryptophan [cytosol] <=> L-Tryptophan [mitochondrion]. TRPtm MitoCore Unknown amino acid carrier - L-Tryptophan, encoded by unknown gene.
- L-Isoleucine [cytosol] <=> L-Isoleucine [mitochondrion]. ILEt5m Unknown amino acid carrier - L-Isoleucine, encoded by unknown gene.
- L-Leucine [cytosol] <=> L-Leucine [mitochondrion]. LEUt5m Unknown amino acid carrier - L-Leucine, encoded by unknown gene. MetaNetX MNXR191139.
- L-Alanine [cytosol] <=> L-Alanine [mitochondrion]. r1434 Unknown amino acid carrier - L-Alanine, encoded by unknown gene.
- L-Threonine [cytosol] <=> L-Threonine [mitochondrion]. r1440 Unknown amino acid carrier - L-Threonine, encoded by unknown gene.
- beta-Alanine [cytosol] <=> beta-Alanine [mitochondrion]. BALAtmr Beta-alanine reversible mitochondrial transport (diffusion), encoded by unknown gene. MetaNetX MNXR95682.
- Propanoate [cytosol] + 0.82 Proton Motive Force [mitochondrion] <=> Propanoate [mitochondrion] + 0.82 Proton Motive Force [cytosol]. PPAtmB MitoCore Propanoate mitochondrial transport, encoded by unknown gene. MetaNetX MNXR103094.
- Formate [mitochondrion] + 0.82 Proton Motive Force [cytosol] <=> Formate [cytosol] + 0.82 Proton Motive Force [mitochondrion]. FORt2mB MitoCore Formate mitochondrial transport, encoded by unknown gene.
- Folate [cytosol] + 0.82 Proton Motive Force [mitochondrion] <=> Folate [mitochondrion] + 0.82 Proton Motive Force [cytosol]. r0962B MitoCore Folate mitochondrial transport, encoded by unknown gene. MetaNetX MNXR146809.
- Fumarate [mitochondrion] + 1.64 Proton Motive Force [cytosol] => Fumarate [cytosol] + 1.64 Proton Motive Force [mitochondrion]. FUMtmB MitoCore Fumarate transport, encoded by SLC25A10. MetaNetX MNXR99716.
- Fumarate [cytosol] + 1.64 Proton Motive Force [mitochondrion] => Fumarate [mitochondrion] + 1.64 Proton Motive Force [cytosol]. FUMtmB MitoCore Fumarate transport, encoded by SLC25A10. MetaNetX MNXR99716. Closed in the default model.
- (R)-3-Hydroxybutanoate [mitochondrion] + 0.82 Proton Motive Force [cytosol] => (R)-3-Hydroxybutanoate [cytosol] + 0.82 Proton Motive Force [mitochondrion]. BHBtmB MitoCore (R)-3-Hydroxybutanoate mitochondrial transport, encoded by SLC16A8 or SLC16A6 or SLC16A7 or SLC16A3 or SLC16A1 or SLC16A4 or SLC16A5. MetaNetX MNXR96249.
- (R)-3-Hydroxybutanoate [cytosol] + 0.82 Proton Motive Force [mitochondrion] => (R)-3-Hydroxybutanoate [mitochondrion] + 0.82 Proton Motive Force [cytosol]. BHBtmB MitoCore (R)-3-Hydroxybutanoate mitochondrial transport, encoded by SLC16A8 or SLC16A6 or SLC16A7 or SLC16A3 or SLC16A1 or SLC16A4 or SLC16A5. MetaNetX MNXR96249.
- Butanoic acid [mitochondrion] + 0.82 Proton Motive Force [cytosol] => Butanoic acid [cytosol] + 0.82 Proton Motive Force [mitochondrion]. BUTt2mB MitoCore Butyrate mitochondrial transport, encoded by SLC16A1. MetaNetX MNXR96353.
- Butanoic acid [cytosol] + 0.82 Proton Motive Force [mitochondrion] => Butanoic acid [mitochondrion] + 0.82 Proton Motive Force [cytosol]. BUTt2mB MitoCore Butyrate mitochondrial transport, encoded by SLC16A1. MetaNetX MNXR96353.
- Choline [cytosol] + 0.82 Proton Motive Force [cytosol] => Choline [mitochondrion] + 0.82 Proton Motive Force [mitochondrion]. CHLtmB MitoCore Choline mitochondrial transport, encoded by SLC44A1 or SLC22A2 or SLC44A2 or SLC44A5 or SLC44A3 or SLC22A1 or SLC22A5 or SLC44A4. MetaNetX MNXR96693.
- Choline [mitochondrion] + 0.82 Proton Motive Force [mitochondrion] => Choline [cytosol] + 0.82 Proton Motive Force [cytosol]. CHLtmB MitoCore Choline mitochondrial transport, encoded by SLC44A1 or SLC22A2 or SLC44A2 or SLC44A5 or SLC44A3 or SLC22A1 or SLC22A5 or SLC44A4. MetaNetX MNXR96693.
- L-Asparagine [cytosol] => L-Asparagine [mitochondrion]. ASNtm Unknown amino acid carrier - L-Asparagine, encoded by (SLC7A8 and SLC3A2) or SLC7A2 or SLC7A5 or SLC36A1 or SLC7A1 or SLC43A1 or SLC7A7 or SLC7A3 or SLC43A2. MetaNetX MNXR96069.
- L-Asparagine [mitochondrion] => L-Asparagine [cytosol]. ASNtm Unknown amino acid carrier - L-Asparagine, encoded by (SLC7A8 and SLC3A2) or SLC7A2 or SLC7A5 or SLC36A1 or SLC7A1 or SLC43A1 or SLC7A7 or SLC7A3 or SLC43A2. MetaNetX MNXR96069.
- L-Cysteine [cytosol] => L-Cysteine [mitochondrion]. r1437 Unknown amino acid carrier - L-Cysteine, encoded by GOT2. MetaNetX MNXR97029.
- L-Cysteine [mitochondrion] => L-Cysteine [cytosol]. r1437 Unknown amino acid carrier - L-Cysteine, encoded by GOT2. MetaNetX MNXR97029.
- L-Glutamine [cytosol] => L-Glutamine [mitochondrion]. GLNtm Unknown amino acid carrier - L-Glutamine, encoded by (SLC7A8 and SLC3A2) or SLC7A2 or SLC7A5 or SLC36A1 or SLC7A1 or SLC43A1 or SLC7A7 or SLC7A3 or SLC43A2. MetaNetX MNXR100259.
- L-Glutamine [mitochondrion] => L-Glutamine [cytosol]. GLNtm Unknown amino acid carrier - L-Glutamine, encoded by (SLC7A8 and SLC3A2) or SLC7A2 or SLC7A5 or SLC36A1 or SLC7A1 or SLC43A1 or SLC7A7 or SLC7A3 or SLC43A2. MetaNetX MNXR100259.
- L-Tyrosine [cytosol] => L-Tyrosine [mitochondrion]. r1078 Unknown amino acid carrier - L-Tyrosine, encoded by (SLC7A8 and SLC3A2) or SLC7A2 or SLC7A5 or SLC16A10 or SLC36A1 or SLC7A1 or SLC43A1 or SLC7A7 or SLC7A3 or SLC43A2. MetaNetX MNXR105002.
- L-Tyrosine [mitochondrion] => L-Tyrosine [cytosol]. r1078 Unknown amino acid carrier - L-Tyrosine, encoded by (SLC7A8 and SLC3A2) or SLC7A2 or SLC7A5 or SLC16A10 or SLC36A1 or SLC7A1 or SLC43A1 or SLC7A7 or SLC7A3 or SLC43A2. MetaNetX MNXR105002.
- Glycine [cytosol] => Glycine [mitochondrion]. GLYtm Unknown amino acid carrier - Glycine, encoded by SLC25A38. MetaNetX MNXR100371.
- Glycine [mitochondrion] => Glycine [cytosol]. GLYtm Unknown amino acid carrier - Glycine, encoded by SLC25A38. MetaNetX MNXR100371.
- L-Valine [cytosol] => L-Valine [mitochondrion]. VALt5m Unknown amino acid carrier - L-Valine, encoded by (SLC7A8 and SLC3A2) or SLC7A2 or SLC7A5 or SLC36A1 or SLC7A1 or SLC43A1 or SLC7A7 or SLC7A3 or SLC43A2. MetaNetX MNXR105190.
- L-Valine [mitochondrion] => L-Valine [cytosol]. VALt5m Unknown amino acid carrier - L-Valine, encoded by (SLC7A8 and SLC3A2) or SLC7A2 or SLC7A5 or SLC36A1 or SLC7A1 or SLC43A1 or SLC7A7 or SLC7A3 or SLC43A2. MetaNetX MNXR105190.
- L-Serine [cytosol] => L-Serine [mitochondrion]. r1435 Unknown amino acid carrier - L-Serine, encoded by (SLC7A8 and SLC3A2) or SLC7A2 or SLC7A5 or SLC36A1 or SLC7A10 or SLC7A1 or SLC43A1 or SLC7A7 or SLC7A3 or SLC43A2. MetaNetX MNXR104354.
- L-Serine [mitochondrion] => L-Serine [cytosol]. r1435 Unknown amino acid carrier - L-Serine, encoded by (SLC7A8 and SLC3A2) or SLC7A2 or SLC7A5 or SLC36A1 or SLC7A10 or SLC7A1 or SLC43A1 or SLC7A7 or SLC7A3 or SLC43A2. MetaNetX MNXR104354.
- Urea [cytosol] => Urea [mitochondrion]. UREAtm Urea transport, encoded by AQP9. MetaNetX MNXR146728.
- Urea [mitochondrion] => Urea [cytosol]. UREAtm Urea transport, encoded by AQP9. MetaNetX MNXR146728.

Subsystem: Mitochondrial transporters - uncharacterised